# Cationic antimicrobial peptide (CAMP) resistance - Microbulbifer sp. SH-1
KEGG pathway micl01503
Organism: Microbulbifer sp. SH-1 (Prokaryotes > Bacteria > other Gammaproteobacteria > Microbulbifer)
Projected from a reference pathway through KEGG orthologs, so not all of it need apply to this organism.
Only part of this genome's gene assignments is listed here.
Class: Human Diseases > Drug resistance: antimicrobial

Interactions and regulation (reference wiring, genes placed by orthology)
- C18G peptide activates GNX18_01840 [phoQ].
- lpxA activates KDO2-lipid A.

Genes
- lpxA (GNX18_02360): UDP-N-acetylglucosamine acyltransferase [K00677; EC 2.3.1.129]
- GNX18_12385: AMIN domain-containing protein [K01448; EC 3.5.1.28]
- GNX18_01840: histidine kinase [K07637; EC 2.7.13.3]
- GNX18_07830: multidrug efflux RND transporter permease subunit [K18138]
